Transport, Inner Membrane in Candidatus Arthromitus sp. SFB-mouse-Japan
Subsystem of KBase model GCF_000270205.1, a genome-scale metabolic model of Candidatus Arthromitus sp. SFB-mouse-Japan. It holds 20 reactions and 15 genes.
The model file names no subsystems; reactions are grouped by the subsystem or pathway that their identifiers have in BiGG, VMH, KEGG or MetaCyc, so a group may be only a fragment of its pathway.

- H2O [cytosol] + ATP [cytosol] + Cbl [extracellular space] -> ADP [cytosol] + Phosphate [cytosol] + H+ [cytosol] + Cbl [cytosol]. Cob(1)alamin transport via ABC system (EC 3.6.3.33), encoded by SFBM_RS01920 and SFBM_RS01925.
- Phosphoenolpyruvate [cytosol] + GLUM [extracellular space] <-> Pyruvate [cytosol] + D-Glucosamine phosphate [cytosol]. D-glucosamine transport via PEP:Pyr PTS, encoded by SFBM_RS06980.
- Phosphoenolpyruvate [cytosol] + D-Fructose [extracellular space] <-> Pyruvate [cytosol] + D-fructose-1-phosphate [cytosol]. D-fructose transport via PEP:Pyr PTS, encoded by SFBM_RS03415 and SFBM_RS06980.
- Phosphoenolpyruvate [cytosol] + D-Mannitol [extracellular space] <-> Pyruvate [cytosol] + D-mannitol-1-phosphate [cytosol]. mannitol transport via PEP:Pyr PTS, encoded by SFBM_RS06980 and SFBM_RS01125.
- Phosphoenolpyruvate [cytosol] + Maltose [extracellular space] <-> Pyruvate [cytosol] + maltose-6-phosphate [cytosol]. maltose transport via PEP:Pyr PTS, encoded by SFBM_RS06980.
- Phosphoenolpyruvate [cytosol] + Sucrose [extracellular space] <-> Pyruvate [cytosol] + 6-Phosphosucrose [cytosol]. sucrose transport via PEP:Pyr PTS, encoded by SFBM_RS06980.
- Phosphoenolpyruvate [cytosol] + Dulcose [extracellular space] <-> Pyruvate [cytosol] + Galactitol 1-phosphate [cytosol]. Galactitol transport via PEP:Pyr PTS, encoded by SFBM_RS06980.
- Phosphoenolpyruvate [cytosol] + N-Acetyl-D-glucosamine [extracellular space] <-> Pyruvate [cytosol] + N-Acetyl-D-glucosamine 6-phosphate [cytosol]. N-Acetyl-D-glucosamine transport via PEP:Pyr PTS, encoded by SFBM_RS06980.
- Phosphoenolpyruvate [cytosol] + Ursin [extracellular space] <-> Pyruvate [cytosol] + Arbutin-6P [cytosol]. arbutin transport via PEP:Pyr PTS, encoded by SFBM_RS03705 and SFBM_RS06980 and SFBM_RS03655.
- Phosphoenolpyruvate [cytosol] + Sorbitol [extracellular space] <-> Pyruvate [cytosol] + Sorbitol 6-phosphate [cytosol]. D-sorbitol transport via PEP:Pyr PTS, encoded by SFBM_RS06980.
- Phosphoenolpyruvate [cytosol] + D-Mannose [extracellular space] <-> Pyruvate [cytosol] + D-mannose-6-phosphate [cytosol]. D-mannose transport via PEP:Pyr PTS, encoded by SFBM_RS01855 or (SFBM_RS06980 and SFBM_RS01845 and SFBM_RS01850).
- D-Glucose [extracellular space] + Phosphoenolpyruvate [cytosol] <-> Pyruvate [cytosol] + D-glucose-6-phosphate [cytosol]. D-glucose transport via PEP:Pyr PTS, encoded by SFBM_RS06980.
- Phosphoenolpyruvate [cytosol] + TRHL [extracellular space] <-> Pyruvate [cytosol] + Trehalose 6-phosphate [cytosol]. trehalose transport via PEP:Pyr PTS, encoded by SFBM_RS06980.
- H2O [cytosol] + ATP [cytosol] + L-Methionine [extracellular space] -> ADP [cytosol] + Phosphate [cytosol] + L-Methionine [cytosol] + H+ [cytosol]. nonpolar-amino-acid-transporting ATPase (EC 3.6.3.22), encoded by SFBM_RS07565.
- H2O [cytosol] + ATP [cytosol] + D-Methionine [extracellular space] -> ADP [cytosol] + Phosphate [cytosol] + H+ [cytosol] + D-Methionine [cytosol]. D-methionine transport via ABC system (EC 7.4.2.j), encoded by SFBM_RS07565.
- H2O [cytosol] + ATP [cytosol] + L-Arabinose [extracellular space] -> ADP [cytosol] + Phosphate [cytosol] + H+ [cytosol] + L-Arabinose [cytosol]. L-arabinose transport via ABC system, encoded by SFBM_RS04125.
- H2O [cytosol] + ATP [cytosol] + Maltose [extracellular space] -> ADP [cytosol] + Phosphate [cytosol] + H+ [cytosol] + Maltose [cytosol]. Maltose-ABC transport (EC 3.6.3.18, 3.6.3.19, 3.A.1.1.-), encoded by SFBM_RS04125.
- H2O [cytosol] + ATP [cytosol] + D-Ribose [extracellular space] -> ADP [cytosol] + Phosphate [cytosol] + H+ [cytosol] + D-Ribose [cytosol]. monosaccharide-transporting ATPase (EC 3.6.3.17), encoded by SFBM_RS03590 and SFBM_RS03600 and SFBM_RS03585.
- H2O [cytosol] + ATP [cytosol] + D-Glucose [extracellular space] -> ADP [cytosol] + Phosphate [cytosol] + D-Glucose [cytosol] + H+ [cytosol]. D-Glucose-ABC transport (EC 7.5.2.-), encoded by SFBM_RS04125.
- Mn2+ [extracellular space] + H+ [extracellular space] -> Mn2+ [cytosol] + H+ [cytosol]. manganese transport in via proton symport (EC 2.A.55.-.-), no gene assigned.

Genes: SFBM_RS01920, SFBM_RS01925, SFBM_RS06980, SFBM_RS03415, SFBM_RS01125, SFBM_RS07565, SFBM_RS03705, SFBM_RS03655, SFBM_RS04125, SFBM_RS01855, SFBM_RS01845, SFBM_RS01850, SFBM_RS03590, SFBM_RS03600, SFBM_RS03585